Inorganic Ion Transport and Metabolism in an organism or community that the file does not name
Subsystem of iJL197 (jclachance/iJL208), a genome-scale metabolic model of an organism or community that the file does not name. It holds 15 reactions and 11 genes.

- ATP [cytosol] + Co2+ [extracellular space] + H2O [cytosol] → ADP [cytosol] + Co2+ [cytosol] + H+ [cytosol] + Phosphate [cytosol]. Cobalt transport via ABC system, encoded by Mfl152 and Mfl153 and cbiQ [Mfl154].
- Chloride [extracellular space] ⇌ Chloride [cytosol]. chlorideion transport out via diffusion, no gene assigned.
- ATP [cytosol] + Cu2+ [cytosol] + H2O [cytosol] → ADP [cytosol] + Cu2+ [extracellular space] + H+ [cytosol] + Phosphate [cytosol]. Copper export via ATPase (EC 3.6.3, 3.6.3.4), encoded by mgtA [Mfl356]. Closed in the default model.
- ATP [cytosol] + Fe3+ [extracellular space] + H2O [cytosol] → ADP [cytosol] + Fe3+ [cytosol] + H+ [cytosol] + Phosphate [cytosol]. iron (III) transport via ABC system (EC 3.6.3.30), no gene assigned.
- H+ [extracellular space] + potassium [extracellular space] ⇌ H+ [cytosol] + potassium [cytosol]. potassium reversible transport  via proton symport, encoded by Mfl165 and Mfl164.
- ATP [cytosol] + H2O [cytosol] + magnesium [extracellular space] → ADP [cytosol] + H+ [cytosol] + magnesium [cytosol] + Phosphate [cytosol]. magnesium transport via ABC system (EC 3.6.3.2), encoded by Mfl217 or mgtA [Mfl496] or mgtA [Mfl356].
- Ammonium [extracellular space] ⇌ Ammonium [cytosol]. Ammonia reversible transport, no gene assigned.
- ATP [cytosol] + H2O [cytosol] + Phosphate [extracellular space] → ADP [cytosol] + H+ [cytosol] + 2 Phosphate [cytosol]. phosphate transport via ABC system (EC 3.6.3.27), encoded by Mfl233 and Mfl234 and pstB [Mfl235].
- H2O + Diphosphate → H+ + 2 Phosphate in the cytosol. inorganic diphosphatase (EC 3.6.1.1), encoded by ppa [Mfl544].
- ATP [cytosol] + H2O [cytosol] + Zinc [extracellular space] → ADP [cytosol] + H+ [cytosol] + Phosphate [cytosol] + Zinc [cytosol]. Zinc transport via ABC system (EC 3.6.3.5), no gene assigned.
- Calcium [extracellular space] ⇌ Calcium [cytosol]. Calcium transport, no gene assigned.
- Mn2+ [extracellular space] ⇌ Mn2+ [cytosol]. Mn2+ transport, no gene assigned.
- Molybdate [extracellular space] ⇌ Molybdate [cytosol]. Molybdate transport, no gene assigned.
- Sodium [extracellular space] ⇌ Sodium [cytosol]. Sodium transport, no gene assigned.
- Nickel [extracellular space] ⇌ Nickel [cytosol]. Nickel transport, encoded by Mfl217.